# Sulfur cycle - Anastrepha obliqua (West Indian fruit fly)
KEGG pathway aoq01320
Organism: Anastrepha obliqua (West Indian fruit fly) (Eukaryotes > Animals > Insects > Diptera)
Genes are placed on KEGG's reference pathway by orthology. The organism may not use every step.
Only part of this genome's gene assignments is listed here.
Class: Pathway map

Sulfur is one of the six most common chemical elements CHNOPS that constitute living organisms. This map shows a biogeochemical cycle of sulfur compounds and how different microorganisms are responsible for chemical transformations under different environments including atmospheric, hydrospheric and lithospheric environments. Details of chemical reactions and responsible enzymes are shown in map00920 for Sulfur metabolism. Here chemical transformations are represented by KEGG modules, including sulfur reduction from elemental sulfur to hydrogen sulfide by sulfur-reducing bacteria and archaea, sulfide oxidation from hydrogen sulfide to elemental sulfur by sulfur-oxidizing phototrophs, sulfur oxidataion from thiosulfate to sulfate by sulfur-oxidizing chemotrophs, dissimilatory sulfate reduction by sulfate-reducing bacteria and archaea, and assimilatory sulfate reduction by both prokaryotes and eukaryotes excluding animals.

Reactions
* Sulfate => Adenylyl sulfate. ATP + Sulfate <=> Diphosphate + Adenylyl sulfate (R00529, EC 2.7.7.4). Catalysed by 3'-phosphoadenosine 5'-phosphosulfate synthase: Papss (129248033).
* Adenylyl sulfate => 3'-Phosphoadenylyl sulfate. ATP + Adenylyl sulfate <=> ADP + 3'-Phosphoadenylyl sulfate (R00509, EC 2.7.1.25). Catalysed by 3'-phosphoadenosine 5'-phosphosulfate synthase: Papss.
